AGORA2 Escherichia coli 2872800: Valine, leucine, and isoleucine metabolism
Organism: Escherichia coli 2872800
32 reactions and 40 genes.

- 2 isobutyryl-CoA(4-) + O2 → 2 2-Methylprop-2-enoyl-CoA + 2 H2O in the cytosol. acyl-CoA dehydrogenase (Isobutiryl-CoA) (EC 1.3.8.1), encoded by EC2872800_RS21410.
- L-leucine ⇌ (3R)-beta-Leucine in the cytosol. (2S)-alpha-Leucine 2,3-aminomutase, encoded by EC2872800_RS11265.
- (R)-2,3-Dihydroxy-3-methylbutanoate → 3-methyl-2-oxobutanoate + H2O in the cytosol. dihydroxy-acid dehydratase (2,3-dihydroxy-3-methylbutanoate) (EC 4.2.1.9), encoded by 1116034.3.4358.peg.
- 3-Carboxy-3-hydroxy-4-methylpentanoate + CoA + H+ ⇌ 3-methyl-2-oxobutanoate + Acetyl-CoA + H2O in the cytosol. 3-methyl-2-oxobutanoate synthase (EC 2.3.3.13, 4.1.3.12), encoded by 1116034.3.240.peg.
- 2-Oxoglutarate + L-valine ⇌ 3-methyl-2-oxobutanoate + L-glutamate in the cytosol. Valine Transaminase (EC 2.6.1.42, 2.6.1.6), encoded by 1116034.3.4357_18.peg.
- Pyruvate + L-valine ⇌ 3-methyl-2-oxobutanoate + L-alanine in the cytosol. Valine-pyruvate aminotransferase, reversible (EC 2.6.1.66), encoded by 1116034.3.4151.peg.
- 2-Oxoglutarate + L-isoleucine ⇌ 3-methyl-2-oxopentanoate + L-glutamate in the cytosol. Isoleucine Transaminase (EC 2.6.1.42), encoded by 1116034.3.4357_18.peg.
- 3-methyl-2-oxopentanoate + CoA + NAD+ → 2-methylbutanoyl-CoA(4-) + CO2 + NADH in the cytosol. 2-oxoisovalerate dehydrogenase (acylating; 3-methyl-2-oxopentanoate) (EC 1.2.1.25), no gene assigned.
- 2 2-methylbutanoyl-CoA(4-) + O2 → 2 2-methylcrotonoyl-CoA(4-) + 2 H2O in the cytosol. (S)-2-methylbutanoyl-CoA:oxygen 2,3-oxidoreductase (EC 1.3.8.1), encoded by EC2872800_RS21410.
- 2-Oxoglutarate + L-leucine ⇌ 4-methyl-2-oxopentanoate + L-glutamate in the cytosol. Leucine Transaminase (EC 2.6.1.42, 2.6.1.6, 2.6.1.67), encoded by 1116034.3.4357_18.peg.
- 4-methyl-2-oxopentanoate + CoA + NAD+ ⇌ CO2 + Isovaleryl-CoA + NADH in the cytosol. 2-oxoisovalerate dehydrogenase (acylating; 4-methyl-2-oxopentaoate) (EC 1.2.1.25), no gene assigned.
- 3-hydroxy-2-methylpropanoate + NAD+ → 2-methyl-3-oxopropanoate + H+ + NADH in the cytosol. 3 hydroxyisobutyrate dehydrogenase (EC 1.1.1.31), encoded by EC2872800_RS02845 or EC2872800_RS10910.
- D-erythro-3-Methylmalate + NAD+ → 2-Oxobutanoate + CO2 + NADH in the cytosol. (2R,3S)-3-methylmalate:NAD+ oxidoreductase, encoded by 1116034.3.239.peg.
- 2-Oxobutanoate + Hydroxy ethyl Thiamin diphosphate ⇌ (S)-2-Aceto-2-hydroxybutanoate + Thiamine diphosphate in the cytosol. (S)-2-Aceto-2-hydroxybutanoate pyruvate-lyase (carboxylating) (EC 2.2.1.6), encoded by 1116034.3.245_6.peg or 1116034.3.246_7.peg or 1116034.3.3468_7.peg or 1116034.3.4263_7.peg or 1116034.3.4264_6.peg or 1116034.3.4355_6.peg or 1116034.3.4356_7.peg.
- (S)-2-Aceto-2-hydroxybutanoate ⇌ (R)-3-Hydroxy-3-methyl-2-oxopentanoate in the cytosol. (S)-2-Aceto-2-hydroxybutanoate isomerase (EC 1.1.1.86, 5.4.99.3), encoded by (WP_001388702.1 or EC2872800_RS03180) or (WP_001388702.1 or EC2872800_RS03180).
- (R)-2,3-Dihydroxy-3-methylpentanoate + NADP+ ⇌ (R)-3-Hydroxy-3-methyl-2-oxopentanoate + H+ + NADPH in the cytosol. (R)-2,3-Dihydroxy-3-methylpentanoate:NADP+ oxidoreductase (EC 1.1.1.86), encoded by (EC2872800_RS03180 or WP_001388702.1) or (WP_001388702.1 or EC2872800_RS03180).
- (S)-2-Aceto-2-hydroxybutanoate + H+ + NADPH ⇌ (R)-2,3-Dihydroxy-3-methylpentanoate + NADP+ in the cytosol. ketol-acid reductoisomerase (2-Acetolactate) (EC 1.1.1.86), encoded by 1116034.3.4361.peg.
- (R)-2,3-Dihydroxy-3-methylpentanoate → 3-methyl-2-oxopentanoate + H2O in the cytosol. Dihydroxy-acid dehydratase (2,3-dihydroxy-3-methylpentanoate) (EC 4.2.1.9), encoded by 1116034.3.4358.peg.
- H+ + Pyruvate + Thiamine diphosphate → CO2 + Hydroxy ethyl Thiamin diphosphate in the cytosol. pyruvatethiamin diphosphate acetaldehydetransferase (EC 2.2.1.6), encoded by ((WP_001252744.1 or EC2872800_RS07285 or EC2872800_RS0125150 or EC2872800_RS22195 or EC2872800_RS03205 or EC2872800_RS03665) and (EC2872800_RS03210 or EC2872800_RS22200 or EC2872800_RS03660)) or (EC2872800_RS22030 or WP_000003820.1) or (WP_001315617.1 or WP_000168480.1).
- (S)-2-Acetolactate + Thiamine diphosphate ⇌ Hydroxy ethyl Thiamin diphosphate + Pyruvate in the cytosol. 2-Acetolactate pyruvate-lyase (carboxylating) (EC 2.2.1.6), encoded by 1116034.3.245_6.peg or 1116034.3.246_7.peg or 1116034.3.3468_7.peg or 1116034.3.4263_7.peg or 1116034.3.4264_6.peg or 1116034.3.4355_6.peg or 1116034.3.4356_7.peg.
- H+ + 2 Pyruvate → (S)-2-Acetolactate + CO2 in the cytosol. acetolactate synthase (EC 2.2.1.6), encoded by WP_001315617.1 or WP_000168480.1.
- (S)-2-Acetolactate ⇌ 2-Oxo-3-hydroxyisovalerate in the cytosol. (S)-2-Acetolactate isomerase (EC 5.4.99.3, 1.1.1.86), encoded by 1116034.3.4361.peg.
- (R)-2,3-Dihydroxy-3-methylbutanoate + NADP+ ⇌ 2-Oxo-3-hydroxyisovalerate + H+ + NADPH in the cytosol. ketol-acid reductoisomerase (2,3-dihydroxy-3-methylbutanoate) (EC 1.1.1.86), encoded by 1116034.3.4361.peg.
- (R)-2,3-Dihydroxy-3-methylbutanoate + NADP+ ⇌ (S)-2-Acetolactate + H+ + NADPH in the cytosol. ketol-acid reductoisomerase (2,3-dihydroxy-3-methylbutanoate) (EC 1.1.1.86), encoded by 1116034.3.4361.peg.
- S-Acetyldihydrolipoamide + Thiamine diphosphate → Hydroxy ethyl Thiamin diphosphate + lipoamide in the cytosol. Lipoamide synthase (EC 1.2.4.1), encoded by WP_000003820.1 or EC2872800_RS22030.
- 3-Carboxy-2-hydroxy-4-methylpentanoate + NAD+ ⇌ 3-Carboxy-4-methyl-2-oxopentanoate + H+ + NADH in the cytosol. 3-isopropylmalate dehydrogenase (EC 1.1.1.85), encoded by 1116034.3.239.peg.
- 3-Carboxy-4-methyl-2-oxopentanoate + H+ → 4-methyl-2-oxopentanoate + CO2 in the cytosol. 2-Oxo-4-methyl-3-carboxypentanoate decarboxylation (EC 1.1.1.85), no gene assigned.
- 3-Carboxy-2-hydroxy-4-methylpentanoate ⇌ 2-Isopropylmaleate + H2O in the cytosol. 3-isopropylmalate dehydratase (EC 4.2.1.33), encoded by 1116034.3.237_16.peg or 1116034.3.238_15.peg.
- 2-Isopropylmaleate + H2O ⇌ 3-Carboxy-3-hydroxy-4-methylpentanoate in the cytosol. 2-isopropylmalate hydratase (EC 4.2.1.33), encoded by 1116034.3.237_16.peg or 1116034.3.238_15.peg.
- 2-methylacetoacetyl-CoA(4-) + CoA → Acetyl-CoA + Propanoyl-CoA in the cytosol. 2-Methylacetyl-CoA thiolase (EC 2.3.1.16), encoded by EC2872800_RS02850 or EC2872800_RS10905 or WP_000531954.1 or WP_000438743.1.
- H+ + (S)-methylmalonyl-CoA(5-) → CO2 + Propanoyl-CoA in the cytosol. Methylmalonyl Coenzyme A Decarboxylase (EC 4.1.1.9), encoded by WP_000122063.1 or EC2872800_RS07755.
- L-erythro-3-Methylmalyl-CoA ⇌ H2O + H+ + Mesaconyl-CoA in the cytosol. (2R,3S)-2-methylmalyl-CoA hydro-lyase (2-methylfumaryl-CoA-forming), encoded by EC2872800_RS10910 or EC2872800_RS02845.

Genes: EC2872800_RS03180, WP_001388702.1, 1116034.3.240.peg, 1116034.3.245_6.peg, 1116034.3.246_7.peg, 1116034.3.3468_7.peg, 1116034.3.4263_7.peg, 1116034.3.4264_6.peg, 1116034.3.4355_6.peg, 1116034.3.4356_7.peg, WP_001315617.1, WP_000168480.1, WP_001252744.1, EC2872800_RS07285, EC2872800_RS0125150, EC2872800_RS22195, EC2872800_RS03205, EC2872800_RS03665, EC2872800_RS03210, EC2872800_RS22200, EC2872800_RS03660, EC2872800_RS22030, WP_000003820.1, EC2872800_RS21410, 1116034.3.4361.peg, EC2872800_RS11265, 1116034.3.4358.peg, EC2872800_RS02845, EC2872800_RS10910, 1116034.3.4357_18.peg, 1116034.3.239.peg, 1116034.3.237_16.peg, 1116034.3.238_15.peg, EC2872800_RS02850, EC2872800_RS10905, WP_000531954.1, WP_000438743.1, WP_000122063.1, EC2872800_RS07755, 1116034.3.4151.peg